One subsystem of Result_Arabidopsis_CoreModel (ankueken/SCC), a genome-scale metabolic model of Arabidopsis thaliana: 7 reactions and 13 genes.

1. CTH synthase, EC 2.5.1.48
   Cysteine + O-Phosphohomoserine -> Orthophosphate + Cystathionine  (chloroplast)
   Genes: MTO1

2. CTH beta-lyase, EC 4.4.1.8
   H2O, water + Cystathionine -> Pyruvate + Ammonia + Homocysteine  (chloroplast)
   Genes: 4*(CBL)

3. Met synthase, EC 2.1.1.14
   5-Methyltetrahydrofolate + Homocysteine -> 5,6,7,8-Tetrahydrofolate + Methionine  (cytosol)
   Genes: MS3 or ATMS1 or MS2

4. Met adenosyltransferase, EC 2.5.1.6
   Adenosine triphosphate + H2O, water + Methionine -> H+, proton + Orthophosphate + Diphosphate, Pyrophosphate + Adenosylmethionine  (cytosol)
   Genes: SAM1 or MAT3

5. H-Cys S-Met-transf., EC 2.1.1.10
   Homocysteine + Adenosylmethionine -> Methionine + Adenosylhomocysteine  (cytosol)
   Genes: HMT-1 or HMT2 or HMT3

6. aH-Cysase, EC 3.3.1.1
   H2O, water + Adenosylhomocysteine -> Adenosine + Homocysteine  (cytosol)
   Genes: SAHH2 or HOG1

7. aH-Cysase, EC 3.3.1.1
   Adenosine + Homocysteine -> H2O, water + Adenosylhomocysteine  (cytosol)
   Genes: SAHH2 or HOG1

Subsystem: methionine synthesis